ethanol degradation III in an organism or community that the file does not name
Subsystem of C_acetobutylicum (DriesClose/Validation-PaRMMoSaHN), a genome-scale metabolic model of an organism or community that the file does not name. It holds 26 reactions and 1 gene.

1. 2,5-dioxopentanoate:NADP+ 5-oxidoreductase, EC 1.2.1.26
   H2O + NADP + 2,5-Dioxopentanoate ⇌ 2 H+ + 2-Oxoglutarate + NADPH  (cytosol)
   Genes: BCPNCO_18690
   KEGG R00264; MetaNetX MNXR106443

2. Acetaldehyde:NAD+ oxidoreductase, EC 1.2.1.3, 1.1.1.70
   H2O + NAD + Acetaldehyde → 2 H+ + NADH + Acetate  (cytosol)
   Genes: BCPNCO_18690
   KEGG R00710; MetaNetX MNXR95749

3. Acetate:CoA ligase (AMP-forming), EC 6.2.1.1
   ATP + CoA + Acetate → PPi + H+ + AMP + Acetyl-CoA  (cytosol)
   KEGG R00235; MetaNetX MNXR95413

4. ATP:acetate adenylyltransferase, EC 6.2.1.1
   ATP + Acetate → PPi + Acetyl adenylate  (cytosol)
   KEGG R00316; MetaNetX MNXR105307

5. acetyl adenylate:CoA acetyltransferase, EC 6.2.1.1
   CoA + Acetyl adenylate → H+ + AMP + Acetyl-CoA  (cytosol)
   KEGG R00236; MetaNetX MNXR105304

6. 3-aminopropanal:NAD+ oxidoreductase, EC 1.2.1.3, 1.1.1.70
   2 H+ + NADH + beta-Alanine ⇌ H2O + NAD + 3-Aminopropanal  (cytosol)
   Genes: BCPNCO_18690
   KEGG R00904; MetaNetX MNXR95748

7. D-Glyceraldehyde:NAD+ oxidoreductase, EC 1.2.1.3, 1.1.1.70
   H2O + NAD + D-Glyceraldehyde → 2 H+ + NADH + Glycerate  (cytosol)
   Genes: BCPNCO_18690
   KEGG R01752; MetaNetX MNXR100310

8. 4-Aminobutyraldehyde:NAD+ oxidoreductase, EC 1.2.1.3, 1.1.1.70
   H2O + NADP + 4-Aminobutanal → 2 H+ + NADPH + GABA  (cytosol)
   Genes: BCPNCO_18690
   KEGG R01986; MetaNetX MNXR94991

9. 4-aminobutanal:NAD+ 1-oxidoreductase, EC 1.2.1.3, 1.1.1.70
   H2O + NAD + 4-Aminobutanal → 2 H+ + NADH + GABA  (cytosol)
   Genes: BCPNCO_18690
   KEGG R02549; MetaNetX MNXR95191

10. Indole-3-acetaldehyde:NAD+ oxidoreductase, EC 1.2.1.3, 1.1.1.70
   H2O + NAD + Indoleacetaldehyde ⇌ 2 H+ + NADH + Indoleacetate  (cytosol)
   Genes: BCPNCO_18690
   KEGG R02678; MetaNetX MNXR95744

11. 2-Propyn-1-al:NAD+ oxidoreductase, EC 1.2.1.3, 1.1.1.70
   H2O + NAD + 2-Propyn-1-al ⇌ 2 H+ + NADH + Propynoate  (cytosol)
   Genes: BCPNCO_18690
   KEGG R02940; MetaNetX MNXR107839

12. D-Glucuronolactone:NAD+ oxidoreductase, EC 1.2.1.3, 1.1.1.70
   2 H2O + NAD + Glucurone → 3 H+ + NADH + D-Glucarate  (cytosol)
   Genes: BCPNCO_18690
   KEGG R02957; MetaNetX MNXR95753

13. 4-Trimethylammoniobutanal:NAD+ 1-oxidoreductase, EC 1.2.1.47
   H2O + NAD + 4-Trimethylammoniobutanal ⇌ 2 H+ + NADH + gamma-butyrobetaine  (cytosol)
   Genes: BCPNCO_18690
   KEGG R03283; MetaNetX MNXR108074

14. 3,4-Dihydroxyphenylacetaldehyde:NAD+ oxidoreductase, EC 1.2.1.29
   H2O + NAD + Protocatechuatealdehyde ⇌ 2 H+ + NADH + Homoprotocatechuate  (cytosol)
   Genes: BCPNCO_18690
   KEGG R03300; MetaNetX MNXR94831

15. (S)-Methylmalonate semialdehyde:NAD+ oxidoreductase, EC 1.2.1.3, 1.1.1.70
   H2O + NAD + 3-Oxo-2-methylpropanoate ⇌ 2 H+ + NADH + Methylmalonate  (cytosol)
   Genes: BCPNCO_18690

16. Imidazole acetaldehyde:NAD+ oxidoreductase, EC 1.2.1.3, 1.1.1.70
   H2O + NAD + Imidazole acetaldehyde ⇌ 2 H+ + NADH + 4-Imidazoleacetate  (cytosol)
   Genes: BCPNCO_18690
   KEGG R04065; MetaNetX MNXR95745

17. 3alpha,7alpha-Dihydroxy-5beta-cholestan-26-al:NAD+ oxidoreductase, EC 1.2.1.3, 1.1.1.70
   H2O + NAD + 3alpha,7alpha-Dihydroxy-5beta-cholestan-26-al ⇌ 2 H+ + NADH + 3alpha,7alpha-Dihydroxy-5beta-cholestanate  (cytosol)
   Genes: BCPNCO_18690
   KEGG R04506; MetaNetX MNXR108934

18. 3,4-Dihydroxymandelaldehyde:NAD+ oxidoreductase, EC 1.2.1.3, 1.1.1.70
   H2O + NAD + 3,4-Dihydroxymandelaldehyde ⇌ 2 H+ + NADH + Dihydroxymandelic acid  (cytosol)
   Genes: BCPNCO_18690
   KEGG R04882; MetaNetX MNXR109188

19. 3-Methoxy-4-hydroxyphenylglycolaldehyde:NAD+ oxidoreductase, EC 1.2.1.3, 1.1.1.70
   H2O + NAD + 3-Methoxy-4-hydroxyphenylglycolaldehyde ⇌ 2 H+ + NADH + Vanillylmandelic acid  (cytosol)
   Genes: BCPNCO_18690
   KEGG R04891; MetaNetX MNXR109196

20. 5-Hydroxyindoleacetaldehyde:NAD+ oxidoreductase, EC 1.2.1.3, 1.1.1.70
   H2O + NAD + 5-Hydroxyindoleacetaldehyde ⇌ 2 H+ + NADH + 5-Hydroxyindoleacetate  (cytosol)
   Genes: BCPNCO_18690
   KEGG R04903; MetaNetX MNXR109205

21. N4-Acetylaminobutanal:NAD+ oxidoreductase, EC 1.2.1.3, 1.1.1.70
   H2O + NAD + N4-Acetylaminobutanal ⇌ 2 H+ + NADH + 4-Acetamidobutanoate  (cytosol)
   Genes: BCPNCO_18690
   KEGG R05050; MetaNetX MNXR101805

22. Chloroacetaldehyde:NAD+ oxidoreductase, EC 1.2.1.3, 1.1.1.70
   H2O + NAD + 2-Chloroethanal ⇌ 2 H+ + NADH + Chloroacetic acid  (cytosol)
   Genes: BCPNCO_18690
   KEGG R05286; MetaNetX MNXR109457

23. Aldehyde:NAD+ oxidoreductase, EC 1.2.1.3, 1.1.1.70
   H2O + NAD + Perillaldehyde ⇌ 2 H+ + NADH + Perillic acid  (cytosol)
   Genes: BCPNCO_18690
   KEGG R06366; MetaNetX MNXR110183

24. 1-octanal dehydrogenase (NAD+), EC 1.2.1.3, 1.1.1.70
   H2O + NAD + octanal ⇌ 2 H+ + NADH + octanoate  (cytosol)
   Genes: BCPNCO_18690
   MetaNetX MNXR95760

25. fatty aldehyde dehydrogenase, EC 1.2.1.3, 1.1.1.70
   H2O + NAD + 1-Octanal ⇌ 2 H+ + NADH + octanoate  (cytosol)
   Genes: BCPNCO_18690

26. 3-Butyn-1-al:NAD+ oxidoreductase, EC 1.2.1.3, 1.1.1.70
   H2O + NAD + 3-Butyn-1-al ⇌ 2 H+ + NADH + 3-Butynoate  (cytosol)
   Genes: BCPNCO_18690